Fatty acid biosynthesis in Escherichia coli (strain SMS-3-5 / SECEC)
Subsystem of Path2Models BMID000000140355, a genome-scale metabolic model of Escherichia coli (strain SMS-3-5 / SECEC). It holds 44 reactions and 16 genes.
The model assigns no subsystems; reactions are grouped by the KEGG pathway of their KEGG reaction, so a group may be only a fragment of its pathway. Arrows are two-way because the pipeline did not curate directions.

- H(+) + NADH(2-) + (2E)-Octadecenoyl-[acp] <-> Octadecanoyl-[acyl-carrier protein] + NAD(+) in the intracellular. R07765 (EC 1.3.1.93), encoded by EcSMS35_1839.
- H(+) + NADH(2-) + trans-Hexadec-2-enoyl-[acp] <-> NAD(+) + palmitoyl-[acyl-carrier protein] in the intracellular. Hexadecanoyl-[acyl-carrier protein]:malonyl-CoA C-acyltransferase(decarboxylating, oxoacyl- and enoyl-reducing) (EC 1.3.1.9, 2.3.1.86), encoded by EcSMS35_1839.
- CO(2) + 3-Oxostearoyl-[acp] + holo-[acyl-carrier protein] <-> carboxyacetyl-[acyl-carrier protein] + palmitoyl-[acyl-carrier protein] in the intracellular. R07762 (EC 2.3.1.179, 2.3.1.199, 2.3.1.41), encoded by EcSMS35_2032 or EcSMS35_2480.
- H(+) + trans-Hexadec-2-enoyl-[acp] + NADPH <-> NADP(+) + palmitoyl-[acyl-carrier protein] in the intracellular. Hexadecanoyl-[acyl-carrier protein:malonyl-CoA C-acyltransferase(decarboxylating, oxoacyl- and enoyl-reducing and thioester-hydrolysing) (EC 1.3.1.10, 2.3.1.85), encoded by EcSMS35_1839.
- H(+) + 3-Oxostearoyl-[acp] + NADPH <-> 3-Hydroxyoctadecanoyl-[acp] + NADP(+) in the intracellular. R07763 (EC 1.1.1.100), encoded by EcSMS35_2034.
- H2O + (2E)-Octadecenoyl-[acp] <-> 3-Hydroxyoctadecanoyl-[acp] in the intracellular. R07764 (EC 4.2.1.134), encoded by EcSMS35_0191.
- H(+) + 3-oxopalmitoyl-[acyl-carrier protein] + NADPH <-> (3R)-3-Hydroxypalmitoyl-[acyl-carrier protein] + NADP(+) in the intracellular. (3R)-3-Hydroxypalmitoyl-[acyl-carrier-protein]:NADP+ oxidoreductase (EC 1.1.1.100, 2.3.1.85, 2.3.1.86), encoded by EcSMS35_2034.
- H2O + trans-Hexadec-2-enoyl-[acp] <-> (3R)-3-Hydroxypalmitoyl-[acyl-carrier protein] in the intracellular. (3R)-3-Hydroxypalmitoyl-[acyl-carrier-protein] hydro-lyase (EC 2.3.1.85, 2.3.1.86, 4.2.1.59, 4.2.1.61), encoded by EcSMS35_0191 or EcSMS35_2166.
- H(+) + 3-Oxotetradecanoyl-[acp] + NADPH <-> (3R)-3-Hydroxytetradecanoyl-[acyl-carrier protein] + NADP(+) in the intracellular. (3R)-3-Hydroxytetradecanoyl-[acyl-carrier-protein]:NADP+ oxidoreductase (EC 1.1.1.100, 2.3.1.85, 2.3.1.86), encoded by EcSMS35_2034.
- H2O + trans-Tetradec-2-enoyl-[acp] <-> (3R)-3-Hydroxytetradecanoyl-[acyl-carrier protein] in the intracellular. (3R)-3-Hydroxypalmitoyl-[acyl-carrier-protein] hydro-lyase (EC 2.3.1.85, 2.3.1.86, 4.2.1.59, 4.2.1.61), encoded by EcSMS35_0191 or EcSMS35_2166.
- H(+) + 3-Oxododecanoyl-[acp] + NADPH <-> (R)-3-Hydroxydodecanoyl-[acp] + NADP(+) in the intracellular. (3R)-3-Hydroxydodecanoyl-[acyl-carrier-protein]:NADP+ oxidoreductase (EC 1.1.1.100, 2.3.1.85, 2.3.1.86), encoded by EcSMS35_2034.
- H2O + trans-Dodec-2-enoyl-[acp] <-> (R)-3-Hydroxydodecanoyl-[acp] in the intracellular. (3R)-3-Hydroxybutanoyl-[acyl-carrier-protein] hydro-lyase (EC 2.3.1.85, 2.3.1.86, 4.2.1.58, 4.2.1.59, 4.2.1.60, 4.2.1.61), encoded by EcSMS35_0191 or EcSMS35_2166.
- H(+) + 3-Oxodecanoyl-[acp] + NADPH <-> (3R)-3-Hydroxydecanoyl-[acyl-carrier protein] + NADP(+) in the intracellular. (3R)-3-Hydroxydecanoyl-[acyl-carrier-protein]:NADP+ oxidoreductase (EC 1.1.1.100, 2.3.1.85, 2.3.1.86), encoded by EcSMS35_2034.
- H2O + trans-Dec-2-enoyl-[acp] <-> (3R)-3-Hydroxydecanoyl-[acyl-carrier protein] in the intracellular. (3R)-3-Hydroxybutanoyl-[acyl-carrier-protein] hydro-lyase (EC 2.3.1.85, 2.3.1.86, 4.2.1.58, 4.2.1.59, 4.2.1.60, 4.2.1.61), encoded by EcSMS35_0191 or EcSMS35_2166.
- H(+) + 3-Oxooctanoyl-[acp] + NADPH <-> (3R)-3-Hydroxyoctanoyl-[acyl-carrier protein] + NADP(+) in the intracellular. (3R)-3-Hydroxyoctanoyl-[acyl-carrier-protein]:NADP+ oxidoreductase (EC 1.1.1.100, 2.3.1.85, 2.3.1.86), encoded by EcSMS35_2034.
- H2O + trans-Oct-2-enoyl-[acp] <-> (3R)-3-Hydroxyoctanoyl-[acyl-carrier protein] in the intracellular. (3R)-3-Hydroxybutanoyl-[acyl-carrier-protein] hydro-lyase (EC 2.3.1.85, 2.3.1.86, 4.2.1.58, 4.2.1.59, 4.2.1.61), encoded by EcSMS35_0191 or EcSMS35_2166.
- H(+) + 3-Oxohexanoyl-[acp] + NADPH <-> (R)-3-Hydroxyhexanoyl-[acp] + NADP(+) in the intracellular. (3R)-3-Hydroxyhexanoyl-[acyl-carrier-protein]:NADP+ oxidoreductase (EC 1.1.1.100, 2.3.1.85, 2.3.1.86), encoded by EcSMS35_2034.
- H2O + trans-Hex-2-enoyl-[acp] <-> (R)-3-Hydroxyhexanoyl-[acp] in the intracellular. (3R)-3-Hydroxybutanoyl-[acyl-carrier-protein] hydro-lyase (EC 2.3.1.85, 2.3.1.86, 4.2.1.58, 4.2.1.59), encoded by EcSMS35_0191 or EcSMS35_2166.
- H(+) + acetoacetyl-[acyl-carrier protein] + NADPH <-> NADP(+) + (3R)-3-Hydroxybutanoyl-[acyl-carrier protein] in the intracellular. (3R)-3-Hydroxybutanoyl-[acyl-carrier protein]:NADP+ oxidoreductase (EC 1.1.1.100, 2.3.1.85, 2.3.1.86), encoded by EcSMS35_2034.
- H2O + But-2-enoyl-[acyl-carrier protein] <-> (3R)-3-Hydroxybutanoyl-[acyl-carrier protein] in the intracellular. (3R)-3-Hydroxybutanoyl-[acyl-carrier-protein] hydro-lyase (EC 4.2.1.58, 4.2.1.59), encoded by EcSMS35_0191 or EcSMS35_2166.
- H(+) + trans-Tetradec-2-enoyl-[acp] + NADPH <-> NADP(+) + myristoyl-[acyl-carrier protein] in the intracellular. Tetradecanoyl-[acyl-carrier protein]:malonyl-CoA C-acyltransferase(decarboxylating, oxoacyl- and enoyl-reducing and thioester-hydrolysing) (EC 1.3.1.10, 2.3.1.85), encoded by EcSMS35_1839.
- CO(2) + 3-oxopalmitoyl-[acyl-carrier protein] + holo-[acyl-carrier protein] <-> carboxyacetyl-[acyl-carrier protein] + myristoyl-[acyl-carrier protein] in the intracellular. Tetradecanoyl-[acyl-carrier protein]:malonyl-[acyl-carrier-protein] C-acyltransferase (decarboxylating) (EC 2.3.1.179, 2.3.1.180, 2.3.1.41, 2.3.1.85, 2.3.1.86), encoded by EcSMS35_2032 or EcSMS35_2480.
- acetyl-[acyl-carrier protein] + carboxyacetyl-[acyl-carrier protein] <-> acetoacetyl-[acyl-carrier protein] + CO(2) + holo-[acyl-carrier protein] in the intracellular. Acyl-[acyl-carrier-protein]:malonyl-[acyl-carrier-protein] C-acyltransferase (decarboxylating) (EC 2.3.1.179, 2.3.1.180, 2.3.1.41, 2.3.1.85, 2.3.1.86), encoded by EcSMS35_2036 or EcSMS35_2480 or EcSMS35_2032.
- CoA + acetyl-[acyl-carrier protein] <-> acetyl-CoA(4-) + holo-[acyl-carrier protein] in the intracellular. acetyl-CoA:[acyl-carrier-protein] S-acetyltransferase (EC 2.3.1.179, 2.3.1.180, 2.3.1.38, 2.3.1.41, 2.3.1.85, 2.3.1.86), encoded by EcSMS35_2036.
- CO(2) + 3-Oxotetradecanoyl-[acp] + holo-[acyl-carrier protein] <-> carboxyacetyl-[acyl-carrier protein] + a dodecanoyl-[acp] in the intracellular. dodecanoyl-[acyl-carrier-protein]:malonyl-[acyl-carrier-protein] C-acyltransferase (decarboxylating) (EC 2.3.1.179, 2.3.1.180, 2.3.1.41, 2.3.1.85, 2.3.1.86), encoded by EcSMS35_2032 or EcSMS35_2480.
- H(+) + NADH(2-) + trans-Dodec-2-enoyl-[acp] <-> a dodecanoyl-[acp] + NAD(+) in the intracellular. Dodecanoyl-[acyl-carrier protein]:malonyl-CoA C-acyltransferase(decarboxylating, oxoacyl- and enoyl-reducing) (EC 1.3.1.9, 2.3.1.86), encoded by EcSMS35_1839.
- H(+) + trans-Dodec-2-enoyl-[acp] + NADPH <-> NADP(+) + a dodecanoyl-[acp] in the intracellular. Dodecanoyl-[acyl-carrier protein]: malonyl-CoA C-acyltransferase(decarboxylating, oxoacyl- and enoyl-reducing and thioester-hydrolysing) (EC 1.3.1.10, 2.3.1.85), encoded by EcSMS35_1839.
- H2O + a dodecanoyl-[acp] <-> H(+) + laurate + holo-[acyl-carrier protein] in the intracellular. Dodecanoyl-[acyl-carrier-protein] hydrolase (EC 3.1.2.14, 3.1.2.21), no gene assigned.
- CO(2) + 3-Oxododecanoyl-[acp] + holo-[acyl-carrier protein] <-> decanoyl-[acyl-carrier protein] + carboxyacetyl-[acyl-carrier protein] in the intracellular. Decanoyl-[acyl-carrier protein]:malonyl-[acyl-carrier-protein] C-acyltransferase (decarboxylating) (EC 2.3.1.179, 2.3.1.180, 2.3.1.41, 2.3.1.85, 2.3.1.86), encoded by EcSMS35_2032 or EcSMS35_2480.
- H(+) + NADH(2-) + trans-Dec-2-enoyl-[acp] <-> decanoyl-[acyl-carrier protein] + NAD(+) in the intracellular. Decanoyl-[acyl-carrier protein]:malonyl-CoA C-acyltransferase(decarboxylating, oxoacyl- and enoyl-reducing) (EC 1.3.1.9, 2.3.1.86), encoded by EcSMS35_1839.
- H(+) + trans-Dec-2-enoyl-[acp] + NADPH <-> decanoyl-[acyl-carrier protein] + NADP(+) in the intracellular. Decanoyl-[acyl-carrier protein]:malonyl-CoA C-acyltransferase(decarboxylating, oxoacyl- and enoyl-reducing and thioester-hydrolysing) (EC 1.3.1.10, 2.3.1.85), encoded by EcSMS35_1839.
- H(+) + trans-Oct-2-enoyl-[acp] + NADPH <-> NADP(+) + octanoyl-[acyl-carrier protein] in the intracellular. Octanoyl-[acyl-carrier protein]:malonyl-CoA C-acyltransferase(decarboxylating, oxoacyl- and enoyl-reducing and thioester-hydrolysing) (EC 1.3.1.10, 2.3.1.85), encoded by EcSMS35_1839.
- H(+) + trans-Hex-2-enoyl-[acp] + NADPH <-> Hexanoyl-[acp] + NADP(+) in the intracellular. Hexanoyl-[acyl-carrier protein]:oxoacyl- and enoyl-reducing and thioester-hydrolysing) (EC 1.3.1.10, 2.3.1.85), encoded by EcSMS35_1839.
- CO(2) + 3-Oxooctanoyl-[acp] + holo-[acyl-carrier protein] <-> carboxyacetyl-[acyl-carrier protein] + Hexanoyl-[acp] in the intracellular. hexanoyl-[acyl-carrier protein]:malonyl-[acyl-carrier-protein] C-acyltransferase (decarboxylating) (EC 2.3.1.179, 2.3.1.180, 2.3.1.41, 2.3.1.85, 2.3.1.86), encoded by EcSMS35_2032 or EcSMS35_2480.
- H(+) + NADH(2-) + trans-Hex-2-enoyl-[acp] <-> Hexanoyl-[acp] + NAD(+) in the intracellular. Hexanoyl-[acyl-carrier protein]:malonyl-CoA C-acyltransferase(decarboxylating, oxoacyl- and enoyl-reducing) (EC 1.3.1.9, 2.3.1.86), encoded by EcSMS35_1839.
- H(+) + NADH(2-) + trans-Tetradec-2-enoyl-[acp] <-> myristoyl-[acyl-carrier protein] + NAD(+) in the intracellular. Tetradecanoyl-[acyl-carrier protein]:malonyl-CoA C-acyltransferase(decarboxylating, oxoacyl- and enoyl-reducing) (EC 1.3.1.9, 2.3.1.86), encoded by EcSMS35_1839.
- H(+) + NADH(2-) + trans-Oct-2-enoyl-[acp] <-> NAD(+) + octanoyl-[acyl-carrier protein] in the intracellular. Octanoyl-[acyl-carrier protein]:malonyl-CoA C-acyltransferase(decarboxylating, oxoacyl- and enoyl-reducing) (EC 1.3.1.9, 2.3.1.86), encoded by EcSMS35_1839.
- H(+) + NADH(2-) + But-2-enoyl-[acyl-carrier protein] <-> Butyryl-[acp] + NAD(+) in the intracellular. Butyryl-[acyl-carrier protein]:malonyl-CoA C-acyltransferase(decarboxylating, oxoacyl- and enoyl-reducing) (EC 1.3.1.9, 2.3.1.86), encoded by EcSMS35_1839.
- CO(2) + 3-Oxohexanoyl-[acp] + holo-[acyl-carrier protein] <-> carboxyacetyl-[acyl-carrier protein] + Butyryl-[acp] in the intracellular. butyryl-[acyl-carrier protein]:malonyl-[acyl-carrier-protein] C-acyltransferase (decarboxylating) (EC 2.3.1.179, 2.3.1.180, 2.3.1.41, 2.3.1.85, 2.3.1.86), encoded by EcSMS35_2032 or EcSMS35_2480.
- H(+) + But-2-enoyl-[acyl-carrier protein] + NADPH <-> Butyryl-[acp] + NADP(+) in the intracellular. Butyryl-[acyl-carrier protein]:malonyl-CoA C-acyltransferase(decarboxylating, oxoacyl- and enoyl-reducing and thioester-hydrolysing) (EC 1.3.1.10), encoded by EcSMS35_1839.
- CO(2) + 3-Oxodecanoyl-[acp] + holo-[acyl-carrier protein] <-> carboxyacetyl-[acyl-carrier protein] + octanoyl-[acyl-carrier protein] in the intracellular. Octanoyl-[acyl-carrier protein]:malonyl-[acyl-carrier-protein] C-acyltransferase (decarboxylating) (EC 2.3.1.179, 2.3.1.180, 2.3.1.41, 2.3.1.85, 2.3.1.86), encoded by EcSMS35_2032 or EcSMS35_2480.
- CoA + carboxyacetyl-[acyl-carrier protein] <-> malonyl-CoA(5-) + holo-[acyl-carrier protein] in the intracellular. Malonyl-CoA:[acyl-carrier-protein] S-malonyltransferase (EC 2.3.1.0, 2.3.1.39, 2.3.1.85, 2.3.1.86), encoded by EcSMS35_2035.
- H(+) + malonyl-CoA(5-) + ADP + phosphate <-> acetyl-CoA(4-) + ATP + bicarbonate in the intracellular. Acetyl-CoA:carbon-dioxide ligase (ADP-forming) (EC 6.4.1.2), encoded by EcSMS35_0196 or EcSMS35_2472 or EcSMS35_3550 or EcSMS35_3551.
- diphosphate(3-) + AMP + palmitoyl-CoA <-> palmitate + CoA + ATP in the intracellular. Palmitate:CoA ligase (AMP-forming) (EC 6.2.1.12, 6.2.1.3), encoded by EcSMS35_1383 or MetaCyc_GHHB_349_MONOMER or MetaCyc_GHHB_3257_MONOMER or MetaCyc_GHHB_4196_MONOMER.

Genes: EcSMS35_1839, EcSMS35_0191, EcSMS35_2032, EcSMS35_2480, EcSMS35_2034, EcSMS35_2036, EcSMS35_2166, EcSMS35_2035, EcSMS35_1383, MetaCyc_GHHB_349_MONOMER, MetaCyc_GHHB_3257_MONOMER, MetaCyc_GHHB_4196_MONOMER, EcSMS35_0196, EcSMS35_2472, EcSMS35_3550, EcSMS35_3551